# D-Amino acid metabolism - Alteromonas sp. RKMC-009
KEGG pathway alr00470
Organism: Alteromonas sp. RKMC-009 (Prokaryotes > Bacteria > other Gammaproteobacteria > Alteromonas)
The steps and any description are KEGG's general ones. This genome's genes are matched to them by orthology.
Class: Metabolism > Metabolism of other amino acids

[Reactions]
* D-Ornithine <=> 5-Amino-2-oxopentanoic acid. D-Ornithine + 2-Oxo acid <=> 5-Amino-2-oxopentanoic acid + D-Amino acid (R02459, EC 2.6.1.21). Catalysed by D-alanine transaminase: DS731_11745.
* D-Arginine <=> 5-Guanidino-2-oxopentanoate. D-Arginine + 2-Oxo acid <=> 5-Guanidino-2-oxopentanoate + D-Amino acid (R02924, EC 2.6.1.21). Catalysed by D-alanine transaminase: DS731_11745.
* L-Alanine <=> D-Alanine (R00401, EC 5.1.1.1). Catalysed by alanine racemase: alr (DS731_18320).
* D-Alanine <=> Pyruvate. D-Alanine + 2-Oxoglutarate <=> Pyruvate + D-Glutamate (R01148, EC 2.6.1.21). Catalysed by D-alanine transaminase: DS731_11745.
* D-Alanine => D-Alanyl-D-alanine. ATP + 2 D-Alanine <=> ADP + Orthophosphate + D-Alanyl-D-alanine (R01150, EC 6.3.2.4). Catalysed by D-alanine-D-alanine ligase: DS731_15615.
* D-Alanine <=> Pyruvate. D-Amino acid + Pyruvate <=> 2-Oxo acid + D-Alanine (R01344, EC 2.6.1.21). Catalysed by D-alanine transaminase: DS731_11745.
* L-Aspartate <=> D-Aspartate (R00491, EC 5.1.1.13). Catalysed by aspartate racemase: DS731_04650.
* D-Glutamate => UDP-N-acetylmuramoyl-L-alanyl-D-glutamate. ATP + UDP-N-acetylmuramoyl-L-alanine + D-Glutamate <=> ADP + Orthophosphate + UDP-N-acetylmuramoyl-L-alanyl-D-glutamate (R02783, EC 6.3.2.9). Catalysed by UDP-N-acetylmuramoylalanine--D-glutamate ligase: murD (DS731_15635).
* D-Glutamate => N-Acetyl-D-glutamate. D-Glutamate + Acetyl-CoA <=> N-Acetyl-D-glutamate + CoA (R13096, EC 2.3.1.-). Catalysed by D-glutamate N-acetyltransferase: DS731_03930.
* N-Acetyl-D-glutamate <=> N-Acetyl-L-glutamate (R13097, EC 5.1.1.25). Catalysed by L-Ala-D/L-Glu epimerase / N-acetyl-D-glutamate racemase: DS731_03925.
* D-Phenylalanine <=> Phenylpyruvate. D-Phenylalanine + 2-Oxoglutarate <=> Phenylpyruvate + D-Glutamate (R01582, EC 2.6.1.21). Catalysed by D-alanine transaminase: DS731_11745.
* LL-2,6-Diaminoheptanedioate <=> meso-2,6-Diaminoheptanedioate (R02735, EC 5.1.1.7). Catalysed by diaminopimelate epimerase: dapF (DS731_02190).
* meso-2,6-Diaminoheptanedioate => L-Lysine. meso-2,6-Diaminoheptanedioate <=> L-Lysine + CO2 (R00451, EC 4.1.1.20). Catalysed by diaminopimelate decarboxylase: lysA (DS731_02195).
* D-Lysine => 6-Amino-2-oxohexanoate. D-Lysine + 2-Oxo acid <=> 6-Amino-2-oxohexanoate + D-Amino acid (R02851, EC 2.6.1.21). Catalysed by D-alanine transaminase: DS731_11745.
